UTP and CTP dephosphorylation I in an organism or community that the file does not name
Subsystem of UTI89 (PaulineGHG/aucomana), a genome-scale metabolic model of an organism or community that the file does not name. It holds 5 reactions and 10 genes.

reaction | equation | compartment | EC | gene rule | PMID
CTPSYN-RXN: CTP synthetase | ATP + L-glutamine + UTP + H2O → 2 H+ + ADP + phosphate + CTP + L-glutamate | cytosol | - | UTI89_C3149 | -
RXN-12195: HAM1-like protein | H2O + CTP → H+ + phosphate + CDP | cytosol | - | UTI89_C3343 | -
RXN-12196: HAM1-like protein | H2O + UTP → H+ + phosphate + UDP | cytosol | - | UTI89_C3343 | -
RXN-14025: UDP-sugar hydrolase (5'-nucleotidase) | UMP + H2O → uridine + phosphate | cytosol | - | (UTI89_C3115) or (UTI89_C2573) or (UTI89_C5083) or (UTI89_C4527 and UTI89_C4530 and UTI89_C4528) or (UTI89_C0508) or (UTI89_C0669) | -
RXN-14026: UDP-sugar hydrolase (5'-nucleotidase) | CMP + H2O → cytidine + phosphate | cytosol | - | (UTI89_C0669) or (UTI89_C0508) or (UTI89_C2573) or (UTI89_C3115) or (UTI89_C5083) or (UTI89_C4527 and UTI89_C4530 and UTI89_C4528) | -